Pathway: Microbial metabolism in diverse environments - Piscirickettsia salmonis
KEGG pathway psal01120
Organism: Piscirickettsia salmonis (Prokaryotes > Bacteria > other Gammaproteobacteria > Piscirickettsia)
Projected from a reference pathway through KEGG orthologs, so not all of it need apply to this organism.
Class: Pathway map

## Pentose phosphate pathway, non-oxidative phase, fructose-6P => ribose-5P (module M00007, complete in this genome)
1) D-Fructose 6-phosphate + D-Glyceraldehyde 3-phosphate <=> D-Erythrose 4-phosphate + D-Xylulose 5-phosphate (R01067, EC 2.2.1.1). Catalysed by transketolase: PSLF89_1024.
2) D-Erythrose 4-phosphate + D-Fructose 6-phosphate <=> Sedoheptulose 7-phosphate + D-Glyceraldehyde 3-phosphate. Sedoheptulose 7-phosphate + D-Glyceraldehyde 3-phosphate <=> D-Erythrose 4-phosphate + D-Fructose 6-phosphate (R08575, EC 2.2.1.2). Catalysed by transaldolase: PSLF89_1190.
3) Sedoheptulose 7-phosphate + D-Glyceraldehyde 3-phosphate <=> D-Ribose 5-phosphate + D-Xylulose 5-phosphate (R01641, EC 2.2.1.1). Catalysed by transketolase: PSLF89_1024.
4) D-Xylulose 5-phosphate <=> D-Ribulose 5-phosphate. D-Ribulose 5-phosphate <=> D-Xylulose 5-phosphate (R01529, EC 5.1.3.1). Catalysed by ribulose-phosphate 3-epimerase: PSLF89_3122.
5) D-Ribulose 5-phosphate <=> D-Ribose 5-phosphate. D-Ribose 5-phosphate <=> D-Ribulose 5-phosphate (R01056, EC 5.3.1.6). Catalysed by ribose 5-phosphate isomerase A: PSLF89_374.

## CAM (Crassulacean acid metabolism), dark (module M00168, complete in this genome)
1) Phosphoenolpyruvate + CO2 <=> Oxaloacetate. Orthophosphate + Oxaloacetate <=> H2O + Phosphoenolpyruvate + CO2 (R00345, EC 4.1.1.31). Catalysed by phosphoenolpyruvate carboxylase: PSLF89_462.
2) Oxaloacetate <=> (S)-Malate. (S)-Malate + NAD+ <=> Oxaloacetate + NADH + H+ (R00342, EC 1.1.1.37). Catalysed by malate dehydrogenase: PSLF89_1417.

## Reductive pentose phosphate cycle (Calvin cycle) (module M00165, partly present)
1) CO2 + D-Ribulose 1,5-bisphosphate <=> 3-Phospho-D-glycerate. Reaction R00024. No gene is listed for this step.
2) 3-Phospho-D-glycerate <=> 3-Phospho-D-glyceroyl phosphate. ATP + 3-Phospho-D-glycerate <=> ADP + 3-Phospho-D-glyceroyl phosphate (R01512, EC 2.7.2.3). Catalysed by phosphoglycerate kinase: PSLF89_1026.
3) 3-Phospho-D-glyceroyl phosphate <=> D-Glyceraldehyde 3-phosphate. D-Glyceraldehyde 3-phosphate + Orthophosphate + NAD+ <=> 3-Phospho-D-glyceroyl phosphate + NADH + H+ (R01061, EC 1.2.1.12). Catalysed by glyceraldehyde 3-phosphate dehydrogenase (phosphorylating): gapA (PSLF89_1025).
4) D-Glyceraldehyde 3-phosphate <=> Glycerone phosphate (R01015, EC 5.3.1.1). Catalysed by triosephosphate isomerase (TIM): PSLF89_253.
5) D-Glyceraldehyde 3-phosphate + Glycerone phosphate <=> D-Fructose 1,6-bisphosphate. D-Fructose 1,6-bisphosphate <=> Glycerone phosphate + D-Glyceraldehyde 3-phosphate (R01068, EC 4.1.2.13). Catalysed by fructose-bisphosphate aldolase, class II: PSLF89_1028.
6) D-Fructose 1,6-bisphosphate <=> D-Fructose 6-phosphate. Reaction R00762. No gene is listed for this step.
7) D-Fructose 6-phosphate + D-Glyceraldehyde 3-phosphate <=> D-Erythrose 4-phosphate + D-Xylulose 5-phosphate. Reaction R01067 (PSLF89_1024), as in step 1 of module M00007.
8) D-Erythrose 4-phosphate + Glycerone phosphate <=> Sedoheptulose 1,7-bisphosphate. Sedoheptulose 1,7-bisphosphate <=> Glycerone phosphate + D-Erythrose 4-phosphate (R01829, EC 4.1.2.13). Catalysed by fructose-bisphosphate aldolase, class II: PSLF89_1028.
9) From the product of step 7: D-Erythrose 4-phosphate + D-Fructose 6-phosphate <=> Sedoheptulose 7-phosphate + D-Glyceraldehyde 3-phosphate. Reaction R08575 (PSLF89_1190), as in step 2 of module M00007.
10) From the product of step 8: Sedoheptulose 1,7-bisphosphate <=> Sedoheptulose 7-phosphate. Reaction R01845. No gene is listed for this step.
11) Sedoheptulose 7-phosphate + D-Glyceraldehyde 3-phosphate <=> D-Ribose 5-phosphate + D-Xylulose 5-phosphate. Reaction R01641 (PSLF89_1024), as in step 3 of module M00007.
12) D-Ribose 5-phosphate <=> D-Ribulose 5-phosphate. Reaction R01056 (PSLF89_374), as in step 5 of module M00007.
13) From the product of step 11: D-Xylulose 5-phosphate <=> D-Ribulose 5-phosphate. Reaction R01529 (PSLF89_3122), as in step 4 of module M00007.
14) D-Ribulose 5-phosphate <=> D-Ribulose 1,5-bisphosphate. Reaction R01523. No gene is listed for this step.

## Reductive citrate cycle (Arnon-Buchanan cycle) (module M00173, partly present)
1) Acetyl-CoA <=> Pyruvate. Reaction R01196 or R10866. No gene is listed for this step.
2) Pyruvate <=> Phosphoenolpyruvate. ATP + Pyruvate + H2O <=> AMP + Phosphoenolpyruvate + Orthophosphate (R00199, EC 2.7.9.2). Catalysed by pyruvate, water dikinase: PSLF89_814.
3) Phosphoenolpyruvate <=> Oxaloacetate. Reaction R00345 (PSLF89_462), as in step 1 of module M00168.
4) Oxaloacetate <=> (S)-Malate. Reaction R00342 (PSLF89_1417), as in step 2 of module M00168.
5) (S)-Malate <=> Fumarate. (S)-Malate <=> Fumarate + H2O (R01082, EC 4.2.1.2). Catalysed by fumarate hydratase, class II: fumC (PSLF89_540).
6) Fumarate <=> Succinate. Quinone + Succinate <=> Hydroquinone + Fumarate (R02164, EC 1.3.5.1). Catalysed by succinate dehydrogenase flavoprotein subunit: sdhA (PSLF89_896); succinate dehydrogenase iron-sulfur subunit: sdhB (PSLF89_897); succinate dehydrogenase cytochrome b subunit: PSLF89_894; succinate dehydrogenase membrane anchor subunit: PSLF89_895.
7) Succinate <=> Succinyl-CoA. ATP + Succinate + CoA <=> ADP + Orthophosphate + Succinyl-CoA (R00405, EC 6.2.1.5). Catalysed by succinyl-CoA synthetase alpha subunit: PSLF89_901; succinyl-CoA synthetase beta subunit: sucC (PSLF89_900).
8) Succinyl-CoA <=> 2-Oxoglutarate. Reaction R01197. No gene is listed for this step.
9) 2-Oxoglutarate <=> Isocitrate. Isocitrate + NADP+ <=> 2-Oxoglutarate + CO2 + NADPH + H+ (R00267, EC 1.1.1.42). Catalysed by isocitrate dehydrogenase: PSLF89_2677.
10) Isocitrate <=> cis-Aconitate. Isocitrate <=> cis-Aconitate + H2O (R01900, EC 4.2.1.3). Catalysed by aconitate hydratase: PSLF89_601.
11) cis-Aconitate <=> Citrate. Citrate <=> cis-Aconitate + H2O (R01325, EC 4.2.1.3). Catalysed by aconitate hydratase: PSLF89_601.
12) Citrate <=> (3S)-Citryl-CoA. Reaction R01322. No gene is listed for this step.
13) (3S)-Citryl-CoA <=> Oxaloacetate + Acetyl-CoA. Reaction R00354. No gene is listed for this step.

## Pentose phosphate pathway (Pentose phosphate cycle) (module M00004, partly present)
1) beta-D-Glucose 6-phosphate <=> D-Glucono-1,5-lactone 6-phosphate. Reaction R02736 or R10907. No gene is listed for this step.
2) D-Glucono-1,5-lactone 6-phosphate <=> 6-Phospho-D-gluconate. Reaction R02035. No gene is listed for this step.
3) 6-Phospho-D-gluconate <=> D-Ribulose 5-phosphate. Reaction R01528 or R10221. No gene is listed for this step.
4) D-Ribulose 5-phosphate <=> D-Xylulose 5-phosphate. Reaction R01529 (PSLF89_3122), as in step 4 of module M00007.
5) From the product of step 3: D-Ribulose 5-phosphate <=> D-Ribose 5-phosphate. Reaction R01056 (PSLF89_374), as in step 5 of module M00007.
6) D-Ribose 5-phosphate + D-Xylulose 5-phosphate <=> Sedoheptulose 7-phosphate + D-Glyceraldehyde 3-phosphate. Reaction R01641 (PSLF89_1024), as in step 3 of module M00007.
7) Sedoheptulose 7-phosphate + D-Glyceraldehyde 3-phosphate <=> D-Erythrose 4-phosphate + D-Fructose 6-phosphate. Reaction R08575 (PSLF89_1190), as in step 2 of module M00007.
8) D-Erythrose 4-phosphate + D-Xylulose 5-phosphate <=> D-Fructose 6-phosphate + D-Glyceraldehyde 3-phosphate. Reaction R01067 (PSLF89_1024), as in step 1 of module M00007.
9) D-Fructose 6-phosphate <=> alpha-D-Glucose 6-phosphate. alpha-D-Glucose 6-phosphate <=> D-Fructose 6-phosphate (R13199, EC 5.3.1.9). Catalysed by glucose-6-phosphate isomerase: PSLF89_1160.
10) alpha-D-Glucose 6-phosphate <=> beta-D-Glucose 6-phosphate (R02739, EC 5.3.1.9). Catalysed by glucose-6-phosphate isomerase: PSLF89_1160.

## Formaldehyde assimilation, serine pathway (module M00346, partly present)
1) Glycine <=> L-Serine. 5,10-Methylenetetrahydrofolate + Glycine + H2O <=> Tetrahydrofolate + L-Serine (R00945, EC 2.1.2.1). Catalysed by glycine hydroxymethyltransferase: glyA (PSLF89_2875).
2) L-Serine <=> Hydroxypyruvate. Reaction R00588. No gene is listed for this step.
3) Hydroxypyruvate <=> D-Glycerate. D-Glycerate + NAD+ <=> Hydroxypyruvate + NADH + H+ (R01388, EC 1.1.1.29). Catalysed by glycerate dehydrogenase: PSLF89_187.
4) D-Glycerate <=> 2-Phospho-D-glycerate. Reaction R08572. No gene is listed for this step.
5) 2-Phospho-D-glycerate <=> Phosphoenolpyruvate. 2-Phospho-D-glycerate <=> Phosphoenolpyruvate + H2O (R00658, EC 4.2.1.11). Catalysed by enolase 1/2/3: eno (PSLF89_2045).
6) Phosphoenolpyruvate <=> Oxaloacetate. Reaction R00345 (PSLF89_462), as in step 1 of module M00168.
7) Oxaloacetate <=> (S)-Malate. Reaction R00342 (PSLF89_1417), as in step 2 of module M00168.
8) (S)-Malate <=> L-Malyl-CoA. Reaction R01256. No gene is listed for this step.
9) L-Malyl-CoA <=> Glyoxylate. Reaction R00473. No gene is listed for this step.
10) Glyoxylate <=> Glycine. Reaction R00588. No gene is listed for this step.

## Further reactions
  Acetyl-CoA <=> Malonyl-CoA. ATP + Acetyl-CoA + HCO3- <=> ADP + Orthophosphate + Malonyl-CoA (R00742, EC 6.4.1.2). Catalysed by acetyl-CoA carboxylase, biotin carboxylase subunit: PSLF89_3181; acetyl-CoA carboxylase carboxyl transferase subunit alpha: PSLF89_1260; acetyl-CoA carboxylase carboxyl transferase subunit beta: PSLF89_1949; acetyl-CoA carboxylase biotin carboxyl carrier protein: PSLF89_3182.
  (S)-3-Hydroxybutanoyl-CoA <=> Acetoacetyl-CoA. (S)-3-Hydroxybutanoyl-CoA + NAD+ <=> Acetoacetyl-CoA + NADH + H+ (R01975, EC 1.1.1.35). Catalysed by 3-hydroxyacyl-CoA dehydrogenase: PSLF89_2457.
  Acetoacetyl-CoA <=> Acetyl-CoA. 2 Acetyl-CoA <=> CoA + Acetoacetyl-CoA (R00238, EC 2.3.1.16, 2.3.1.9). Catalysed by acetyl-CoA C-acetyltransferase: PSLF89_1679, PSLF89_284; acetyl-CoA acyltransferase: PSLF89_2456.
  Acetoacetyl-CoA <=> (R)-3-Hydroxybutanoyl-CoA. (R)-3-Hydroxybutanoyl-CoA + NADP+ <=> Acetoacetyl-CoA + NADPH + H+ (R01977, EC 1.1.1.36). Catalysed by acetoacetyl-CoA reductase: PSLF89_283.
  Oxaloacetate + Acetyl-CoA <=> Citrate. Citrate + CoA <=> Acetyl-CoA + H2O + Oxaloacetate (R00351, EC 2.3.3.1). Catalysed by citrate synthase: gltA (PSLF89_893).
  Isocitrate <=> Oxalosuccinate. Isocitrate + NADP+ <=> Oxalosuccinate + NADPH + H+ (R01899, EC 1.1.1.42). Catalysed by isocitrate dehydrogenase: PSLF89_2677.
  Oxalosuccinate <=> 2-Oxoglutarate. Oxalosuccinate <=> 2-Oxoglutarate + CO2 (R00268, EC 1.1.1.42). Catalysed by isocitrate dehydrogenase: PSLF89_2677.
  5-Oxopentanoate <=> Glutarate. 5-Oxopentanoate + NAD+ + H2O <=> Glutarate + NADH + H+ (R02401, EC 1.2.1.20). Catalysed by succinate-semialdehyde dehydrogenase / glutarate-semialdehyde dehydrogenase: PSLF89_1671.
  3-Oxoadipyl-CoA <=> Succinyl-CoA. Succinyl-CoA + Acetyl-CoA <=> CoA + 3-Oxoadipyl-CoA (R00829, EC 2.3.1.16). Catalysed by acetyl-CoA acyltransferase: PSLF89_2456.
  Acetate <=> Acetyl-CoA. ATP + Acetate + CoA <=> AMP + Diphosphate + Acetyl-CoA (R00235, EC 6.2.1.1). Catalysed by acetyl-CoA synthetase: PSLF89_2572.
  (2R)-3-Sulfolactate <=> 3-Sulfopyruvate. (2R)-3-Sulfolactate + NAD+ <=> 3-Sulfopyruvate + NADH + H+ (R07136, EC 1.1.1.37). Catalysed by malate dehydrogenase: PSLF89_1417.
  D-Galactonate <=> 2-Dehydro-3-deoxy-D-galactonate. D-Galactonate <=> 2-Dehydro-3-deoxy-D-galactonate + H2O (R03033, EC 4.2.1.6). Catalysed by galactonate dehydratase: PSLF89_1456.
  L-Aspartate <=> 4-Phospho-L-aspartate. ATP + L-Aspartate <=> ADP + 4-Phospho-L-aspartate (R00480, EC 2.7.2.4). Catalysed by aspartate kinase: PSLF89_714; bifunctional aspartokinase / homoserine dehydrogenase 1: PSLF89_1689.
  4-Phospho-L-aspartate <=> L-Aspartate 4-semialdehyde. L-Aspartate 4-semialdehyde + Orthophosphate + NADP+ <=> 4-Phospho-L-aspartate + NADPH + H+ (R02291, EC 1.2.1.11). Catalysed by aspartate-semialdehyde dehydrogenase: PSLF89_2091.
  D-Fructose 6-phosphate <=> D-Fructose 1,6-bisphosphate. ATP + D-Fructose 6-phosphate <=> ADP + D-Fructose 1,6-bisphosphate (R00756, EC 2.7.1.11). Catalysed by ATP-dependent phosphofructokinase / diphosphate-dependent phosphofructokinase: PSLF89_1090.
  (S)-Malate <=> Pyruvate + CO2. (S)-Malate + NADP+ <=> Pyruvate + CO2 + NADPH + H+ (R00216, EC 1.1.1.40). Catalysed by malate dehydrogenase (oxaloacetate-decarboxylating)(NADP+): PSLF89_234.
  (Z)-But-2-ene-1,2,3-tricarboxylate <=> (2S,3R)-3-Hydroxybutane-1,2,3-tricarboxylate. (2S,3R)-3-Hydroxybutane-1,2,3-tricarboxylate <=> (Z)-But-2-ene-1,2,3-tricarboxylate + H2O (R04425, EC 4.2.1.99). Catalysed by aconitate hydratase A / 2-methylisocitrate dehydratase: PSLF89_601.
  Glycolate <=> Glyoxylate. Glycolate + NAD+ <=> Glyoxylate + NADH + H+ (R00717, EC 1.1.1.29). Catalysed by glycerate dehydrogenase: PSLF89_187.
  Fumarate + Acetoacetate <=> 4-Fumarylacetoacetate. Acetoacetate + Fumarate <=> 4-Fumarylacetoacetate + H2O (R01364, EC 3.7.1.2). Catalysed by fumarylacetoacetate (FAA) hydrolase: PSLF89_226.
  Pyruvate <=> Phosphoenolpyruvate. ATP + Pyruvate <=> ADP + Phosphoenolpyruvate (R00200, EC 2.7.1.40). Catalysed by pyruvate kinase: PSLF89_1027.
  Pyruvate <=> Acetyl-CoA. Pyruvate + CoA + NAD+ <=> Acetyl-CoA + CO2 + NADH + H+ (R00209, EC 1.2.1.104). Catalysed by pyruvate dehydrogenase E1 component: aceE (PSLF89_3190); dihydrolipoyl dehydrogenase: PSLF89_2098, PSLF89_3188; pyruvate dehydrogenase E2 component (dihydrolipoyllysine-residue acetyltransferase): aceF (PSLF89_3189).
  Succinate semialdehyde <=> Succinate. Succinate semialdehyde + NAD+ + H2O <=> Succinate + NADH + H+ (R00713, EC 1.2.1.16). Catalysed by succinate-semialdehyde dehydrogenase / glutarate-semialdehyde dehydrogenase: PSLF89_1671.
  Succinate semialdehyde <=> Succinate. Succinate semialdehyde + NADP+ + H2O <=> Succinate + NADPH + H+ (R00714, EC 1.2.1.16, 1.2.1.79). Catalysed by succinate-semialdehyde dehydrogenase / glutarate-semialdehyde dehydrogenase: PSLF89_1671.
  L-Glutamate <=> 2-Oxoglutarate. L-Glutamate + NAD+ + H2O <=> 2-Oxoglutarate + Ammonia + NADH + H+ (R00243, EC 1.4.1.2). Catalysed by glutamate dehydrogenase: PSLF89_2806.
  2-Oxoglutarate <=> Succinyl-CoA. 2-Oxoglutarate + CoA + NAD+ <=> Succinyl-CoA + CO2 + NADH + H+ (R08549, EC 1.2.1.105). Catalysed by 2-oxoglutarate dehydrogenase E1 component: sucA (PSLF89_898); dihydrolipoyl dehydrogenase: PSLF89_2098, PSLF89_3188; 2-oxoglutarate dehydrogenase E2 component (dihydrolipoamide succinyltransferase): PSLF89_899.
  L-Glutamate <=> L-Glutamyl-tRNA(Glu). tRNA(Glu) + L-Glutamate + ATP <=> L-Glutamyl-tRNA(Glu) + Diphosphate + AMP (R05578, EC 6.1.1.17). Catalysed by glutamyl-tRNA synthetase: PSLF89_1600.
  L-Glutamyl-tRNA(Glu) <=> (S)-4-Amino-5-oxopentanoate. L-Glutamyl-tRNA(Glu) + NADPH + H+ <=> (S)-4-Amino-5-oxopentanoate + tRNA(Glu) + NADP+ (R04109, EC 1.2.1.70). Catalysed by glutamyl-tRNA reductase: PSLF89_3001.
  (S)-4-Amino-5-oxopentanoate <=> 5-Aminolevulinate. 5-Aminolevulinate <=> (S)-4-Amino-5-oxopentanoate (R02272, EC 5.4.3.8). Catalysed by glutamate-1-semialdehyde 2,1-aminomutase: PSLF89_782.
  5-Aminolevulinate <=> Porphobilinogen. 2 5-Aminolevulinate <=> Porphobilinogen + 2 H2O (R00036, EC 4.2.1.24). Catalysed by porphobilinogen synthase: PSLF89_181.
  Porphobilinogen <=> Hydroxymethylbilane. 4 Porphobilinogen + H2O <=> Hydroxymethylbilane + 4 Ammonia (R00084, EC 2.5.1.61). Catalysed by hydroxymethylbilane synthase: PSLF89_3269.
  Hydroxymethylbilane <=> Uroporphyrinogen III. Hydroxymethylbilane <=> Uroporphyrinogen III + H2O (R03165, EC 4.2.1.75). Catalysed by uroporphyrinogen-III synthase: PSLF89_3268.
  Uroporphyrinogen III <=> Precorrin 2. 2 S-Adenosyl-L-methionine + Uroporphyrinogen III <=> 2 S-Adenosyl-L-homocysteine + Precorrin 2 (R03194, EC 2.1.1.107). Catalysed by uroporphyrin-III C-methyltransferase: PSLF89_3267.
  3-Phospho-D-glycerate <=> 3-Phosphonooxypyruvate. 3-Phospho-D-glycerate + NAD+ <=> 3-Phosphonooxypyruvate + NADH + H+ (R01513, EC 1.1.1.95). Catalysed by D-3-phosphoglycerate dehydrogenase / 2-oxoglutarate reductase: PSLF89_2523.
  D-Fructose 6-phosphate <=> D-Fructose 1,6-bisphosphate. Diphosphate + D-Fructose 6-phosphate <=> Orthophosphate + D-Fructose 1,6-bisphosphate (R00764, EC 2.7.1.90). Catalysed by ATP-dependent phosphofructokinase / diphosphate-dependent phosphofructokinase: PSLF89_1090.
  D-Ribose 5-phosphate <=> 5-Phospho-alpha-D-ribose 1-diphosphate. ATP + D-Ribose 5-phosphate <=> AMP + 5-Phospho-alpha-D-ribose 1-diphosphate (R01049, EC 2.7.6.1). Catalysed by ribose-phosphate pyrophosphokinase: PSLF89_3004.
  D-Lysine <=> 6-Amino-2-oxohexanoate. D-Lysine + 2-Oxo acid <=> 6-Amino-2-oxohexanoate + D-Amino acid (R02851, EC 2.6.1.21). Catalysed by D-alanine transaminase: PSLF89_418.
  L-Serine <=> 5,10-Methylenetetrahydromethanopterin. L-Serine + 5,6,7,8-Tetrahydromethanopterin <=> 5,10-Methylenetetrahydromethanopterin + Glycine + H2O (R09099, EC 2.1.2.1). Catalysed by glycine hydroxymethyltransferase: glyA.
  2-Phospho-D-glycerate <=> 3-Phospho-D-glycerate (R01518, EC 5.4.2.12). Catalysed by 2,3-bisphosphoglycerate-independent phosphoglycerate mutase: PSLF89_45.
  alpha-D-Glucose 6-phosphate <=> beta-D-Fructose 6-phosphate (R02740, EC 5.3.1.9). Catalysed by glucose-6-phosphate isomerase: PSLF89_1160.
  Homogentisate <=> 4-Maleylacetoacetate. Homogentisate + Oxygen <=> 4-Maleylacetoacetate (R02519, EC 1.13.11.5). Catalysed by homogentisate 1,2-dioxygenase: PSLF89_2165.
  4-Maleylacetoacetate <=> 4-Fumarylacetoacetate (R03181, EC 5.2.1.2). Catalysed by maleylacetoacetate isomerase: PSLF89_225.
  4-Hydroxybenzoate <=> Phenol. 4-Hydroxybenzoate <=> Phenol + CO2 (R01238, EC 4.1.1.61). Catalysed by flavin prenyltransferase: PSLF89_1093.
  S-(Hydroxymethyl)glutathione <=> S-Formylglutathione. S-(Hydroxymethyl)glutathione + NAD+ <=> S-Formylglutathione + NADH + H+ (R06983, EC 1.1.1.284). Catalysed by S-(hydroxymethyl)glutathione dehydrogenase / alcohol dehydrogenase: PSLF89_732.
  L-Aspartate 4-semialdehyde <=> (2S,4S)-4-Hydroxy-2,3,4,5-tetrahydrodipicolinate. L-Aspartate 4-semialdehyde + Pyruvate <=> (2S,4S)-4-Hydroxy-2,3,4,5-tetrahydrodipicolinate + H2O (R10147, EC 4.3.3.7). Catalysed by 4-hydroxy-tetrahydrodipicolinate synthase: PSLF89_1862.
  3-Hydroxypimeloyl-CoA <=> 3-Oxopimeloyl-CoA. 3-Hydroxypimeloyl-CoA + NAD+ <=> 3-Oxopimeloyl-CoA + NADH + H+ (R05305, EC 1.1.1.35). Catalysed by 3-hydroxyacyl-CoA dehydrogenase: PSLF89_2457.
  3-Oxopimeloyl-CoA <=> Glutaryl-CoA. 3-Oxopimeloyl-CoA + CoA <=> Glutaryl-CoA + Acetyl-CoA (R05586, EC 2.3.1.16). Catalysed by acetyl-CoA acyltransferase: PSLF89_2456.
  Ammonia <=> L-Glutamine. ATP + L-Glutamate + Ammonia <=> ADP + Orthophosphate + L-Glutamine (R00253, EC 6.3.1.2). Catalysed by glutamine synthetase: glnA (PSLF89_179).
  3'-Phosphoadenylyl sulfate <=> Adenylyl sulfate. 3'-Phosphoadenylyl sulfate + H2O <=> Adenylyl sulfate + Orthophosphate (R00508, EC 3.1.3.7). Catalysed by 3'(2'), 5'-bisphosphate nucleotidase: PSLF89_433.
  D-Glucose 1-phosphate <=> UDP-glucose. UTP + D-Glucose 1-phosphate <=> Diphosphate + UDP-glucose (R00289, EC 2.7.7.9). Catalysed by UTP--glucose-1-phosphate uridylyltransferase: PSLF89_1162, PSLF89_3292.
  UDP-glucose <=> UDP-glucuronate. UDP-glucose + H2O + 2 NAD+ <=> UDP-glucuronate + 2 NADH + 2 H+ (R00286, EC 1.1.1.22). Catalysed by UDPglucose 6-dehydrogenase: PSLF89_1161.
  O-Phospho-L-serine <=> L-Serine. O-Phospho-L-serine + H2O <=> L-Serine + Orthophosphate (R00582, EC 3.1.3.3). Catalysed by phosphoserine phosphatase: PSLF89_2522.
  Ethanol <=> Acetaldehyde. Ethanol + NADP+ <=> Acetaldehyde + NADPH + H+ (R00746, EC 1.1.1.2). Catalysed by alcohol dehydrogenase (NADP+): PSLF89_1352.
  Ethanol <=> Acetaldehyde. Ethanol + NAD+ <=> Acetaldehyde + NADH + H+ (R00754, EC 1.1.1.1). Catalysed by S-(hydroxymethyl)glutathione dehydrogenase / alcohol dehydrogenase: PSLF89_732.
  D-Fructose 1-phosphate <=> Glycerone phosphate. D-Fructose 1-phosphate <=> Glycerone phosphate + D-Glyceraldehyde (R02568, EC 4.1.2.13). Catalysed by fructose-bisphosphate aldolase, class II: PSLF89_1028.
  beta-D-Glucose <=> beta-D-Glucose 6-phosphate. ATP + beta-D-Glucose <=> ADP + beta-D-Glucose 6-phosphate (R01600, EC 2.7.1.2). Catalysed by glucokinase: PSLF89_879.
  alpha-D-Glucose <=> alpha-D-Glucose 6-phosphate. ATP + alpha-D-Glucose <=> ADP + alpha-D-Glucose 6-phosphate (R01786, EC 2.7.1.2). Catalysed by glucokinase: PSLF89_879.
  D-Glucose 1-phosphate <=> alpha-D-Glucose 6-phosphate (R00959, EC 5.4.2.2). Catalysed by phosphomannomutase / phosphoglucomutase: PSLF89_211.
  Butanoyl-CoA <=> Crotonoyl-CoA. Butanoyl-CoA + NAD+ <=> Crotonoyl-CoA + NADH + H+ (R01171, EC 1.3.1.44). Catalysed by enoyl-[acyl-carrier protein] reductase / trans-2-enoyl-CoA reductase (NAD+): PSLF89_2538.
  Benzoyl phosphate <=> Benzoate. Benzoyl phosphate + H2O <=> Benzoate + Orthophosphate (R01421, EC 3.6.1.7). Catalysed by acylphosphatase: PSLF89_25.
  Pyridoxamine <=> Pyridoxal. Pyridoxamine + H2O + Oxygen <=> Pyridoxal + Ammonia + Hydrogen peroxide (R01710, EC 1.4.3.5). Catalysed by pyridoxamine 5'-phosphate oxidase: PSLF89_1527, PSLF89_3216.
  Pyridoxine <=> Pyridoxal. Pyridoxine + Oxygen <=> Pyridoxal + Hydrogen peroxide (R01711, EC 1.4.3.5). Catalysed by pyridoxamine 5'-phosphate oxidase: PSLF89_1527, PSLF89_3216.
  L-Homoserine <=> O-Phospho-L-homoserine. ATP + L-Homoserine <=> ADP + O-Phospho-L-homoserine (R01771, EC 2.7.1.39). Catalysed by homoserine kinase: PSLF89_1690.
  O-Phospho-L-homoserine <=> L-Threonine. O-Phospho-L-homoserine + H2O <=> L-Threonine + Orthophosphate (R01466, EC 4.2.3.1). Catalysed by threonine synthase: PSLF89_1691.
  L-Threonine <=> Glycine. L-Threonine <=> Glycine + Acetaldehyde (R00751, EC 4.1.2.48). Catalysed by threonine aldolase: PSLF89_40.
  L-Homoserine <=> L-Aspartate 4-semialdehyde. L-Homoserine + NAD+ <=> L-Aspartate 4-semialdehyde + NADH + H+ (R01773, EC 1.1.1.3). Catalysed by bifunctional aspartokinase / homoserine dehydrogenase 1: PSLF89_1689.
  L-Homoserine <=> L-Aspartate 4-semialdehyde. L-Homoserine + NADP+ <=> L-Aspartate 4-semialdehyde + NADPH + H+ (R01775, EC 1.1.1.3). Catalysed by bifunctional aspartokinase / homoserine dehydrogenase 1: PSLF89_1689.
  6-Hydroxyhexanoic acid <=> Adipate semialdehyde. 6-Hydroxyhexanoic acid + NADP+ <=> Adipate semialdehyde + NADPH + H+ (R05231, EC 1.1.1.2). Catalysed by alcohol dehydrogenase (NADP+): PSLF89_1352.
  LL-2,6-Diaminoheptanedioate <=> meso-2,6-Diaminoheptanedioate (R02735, EC 5.1.1.7). Catalysed by diaminopimelate epimerase: PSLF89_3224.
  meso-2,6-Diaminoheptanedioate <=> L-Lysine. meso-2,6-Diaminoheptanedioate <=> L-Lysine + CO2 (R00451, EC 4.1.1.20). Catalysed by diaminopimelate decarboxylase: PSLF89_713.
  7-Methyl-3-oxo-6-octenoyl-CoA <=> 5-Methylhex-4-enoyl-CoA + Acetyl-CoA. 7-Methyl-3-oxo-6-octenoyl-CoA + CoA <=> 5-Methylhex-4-enoyl-CoA + Acetyl-CoA (R08091, EC 2.3.1.16). Catalysed by acetyl-CoA acyltransferase: PSLF89_2456.
  5-Methyl-3-oxo-4-hexenoyl-CoA <=> 3-Methylcrotonyl-CoA. 5-Methyl-3-oxo-4-hexenoyl-CoA + CoA <=> 3-Methylcrotonyl-CoA + Acetyl-CoA (R08095, EC 2.3.1.16). Catalysed by acetyl-CoA acyltransferase: PSLF89_2456.
  O-Phospho-L-serine <=> 3-Phosphonooxypyruvate. O-Phospho-L-serine + 2-Oxoglutarate <=> 3-Phosphonooxypyruvate + L-Glutamate (R04173, EC 2.6.1.52). Catalysed by phosphoserine aminotransferase: PSLF89_2893.
  2,3,4,5-Tetrahydrodipicolinate <=> (2S,4S)-4-Hydroxy-2,3,4,5-tetrahydrodipicolinate. 2,3,4,5-Tetrahydrodipicolinate + NAD+ + H2O <=> (2S,4S)-4-Hydroxy-2,3,4,5-tetrahydrodipicolinate + NADH + H+ (R04198, EC 1.17.1.8). Catalysed by 4-hydroxy-tetrahydrodipicolinate reductase: PSLF89_323.
  2,3,4,5-Tetrahydrodipicolinate <=> (2S,4S)-4-Hydroxy-2,3,4,5-tetrahydrodipicolinate. 2,3,4,5-Tetrahydrodipicolinate + NADP+ + H2O <=> (2S,4S)-4-Hydroxy-2,3,4,5-tetrahydrodipicolinate + NADPH + H+ (R04199, EC 1.17.1.8). Catalysed by 4-hydroxy-tetrahydrodipicolinate reductase: PSLF89_323.
  2,3,4,5-Tetrahydrodipicolinate <=> N-Succinyl-2-L-amino-6-oxoheptanedioate. Succinyl-CoA + 2,3,4,5-Tetrahydrodipicolinate + H2O <=> CoA + N-Succinyl-2-L-amino-6-oxoheptanedioate (R04365, EC 2.3.1.117). Catalysed by 2,3,4,5-tetrahydropyridine-2,6-dicarboxylate N-succinyltransferase: dapD (PSLF89_1233).
  N-Succinyl-LL-2,6-diaminoheptanedioate <=> N-Succinyl-2-L-amino-6-oxoheptanedioate. N-Succinyl-LL-2,6-diaminoheptanedioate + 2-Oxoglutarate <=> N-Succinyl-2-L-amino-6-oxoheptanedioate + L-Glutamate (R04475, EC 2.6.1.17). Catalysed by acetylornithine/N-succinyldiaminopimelate aminotransferase: PSLF89_452.
  Chloroacetic acid <=> Glycolate. Chloroacetic acid + H2O <=> Glycolate + Hydrochloric acid (R05287, EC 3.8.1.2). Catalysed by 2-haloacid dehalogenase: PSLF89_2822.
  trans-3-Chloro-2-propene-1-ol <=> trans-3-Chloroallyl aldehyde. trans-3-Chloro-2-propene-1-ol + NAD+ <=> trans-3-Chloroallyl aldehyde + NADH + H+ (R05233, EC 1.1.1.1). Catalysed by S-(hydroxymethyl)glutathione dehydrogenase / alcohol dehydrogenase: PSLF89_732.
  cis-3-Chloro-2-propene-1-ol <=> cis-3-Chloroallyl aldehyde. cis-3-Chloro-2-propene-1-ol + NAD+ <=> cis-3-Chloroallyl aldehyde + NADH + H+ (R05234, EC 1.1.1.1). Catalysed by S-(hydroxymethyl)glutathione dehydrogenase / alcohol dehydrogenase: PSLF89_732.
  Benzoylacetyl-CoA <=> Benzoyl-CoA. Benzoylacetyl-CoA + CoA <=> Benzoyl-CoA + Acetyl-CoA (R05506, EC 2.3.1.16). Catalysed by acetyl-CoA acyltransferase: PSLF89_2456.
  1-Hydroxymethylnaphthalene <=> 1-Naphthaldehyde. 1-Hydroxymethylnaphthalene + NAD+ <=> 1-Naphthaldehyde + NADH + H+ (R06917, EC 1.1.1.1). Catalysed by S-(hydroxymethyl)glutathione dehydrogenase / alcohol dehydrogenase: PSLF89_732.
  (2-Naphthyl)methanol <=> 2-Naphthaldehyde. (2-Naphthyl)methanol + NAD+ <=> 2-Naphthaldehyde + NADH + H+ (R06927, EC 1.1.1.1). Catalysed by S-(hydroxymethyl)glutathione dehydrogenase / alcohol dehydrogenase: PSLF89_732.
  L-Fucono-1,5-lactone <=> L-Fuconate. L-Fucono-1,5-lactone + H2O <=> L-Fuconate (R10689, EC 3.1.1.120). Catalysed by L-fucono-1,5-lactonase: PSLF89_582.
  3,24-Dioxocholest-4-en-26-oyl-CoA <=> 3-Oxochol-4-en-24-oyl-CoA. 3,24-Dioxocholest-4-en-26-oyl-CoA + CoA <=> 3-Oxochol-4-en-24-oyl-CoA + Propanoyl-CoA (R13467, EC 2.3.1.16). Catalysed by acetyl-CoA acyltransferase: PSLF89_2456.
  3,22-Dioxochol-4-en-24-oyl-CoA <=> 3-Oxopregnene-20-carboxyl-CoA. 3,22-Dioxochol-4-en-24-oyl-CoA + CoA <=> 3-Oxopregnene-20-carboxyl-CoA + Acetyl-CoA (R13471, EC 2.3.1.16). Catalysed by acetyl-CoA acyltransferase: PSLF89_2456.
  3-[(3aS,4S,5R,7aS)-5-Hydroxy-7a-methyl-1-oxooctahydro-1H-inden-4-yl]-3-oxopropanoyl-CoA <=> (3aS,4S,5R,7aS)-5-Hydroxy-7a-methyl-1-oxooctahydro-1H-indene-4-carboxyl-CoA + Acetyl-CoA. 3-[(3aS,4S,5R,7aS)-5-Hydroxy-7a-methyl-1-oxooctahydro-1H-inden-4-yl]-3-oxopropanoyl-CoA + CoA <=> (3aS,4S,5R,7aS)-5-Hydroxy-7a-methyl-1-oxooctahydro-1H-indene-4-carboxyl-CoA + Acetyl-CoA (R13479, EC 2.3.1.16). Catalysed by acetyl-CoA acyltransferase: PSLF89_2456.
  9-Carboxy-6-methyl-3,7-dioxononanoyl-CoA <=> 7-Carboxy-4-methyl-5-oxoheptanoyl-CoA. 9-Carboxy-6-methyl-3,7-dioxononanoyl-CoA + CoA <=> 7-Carboxy-4-methyl-5-oxoheptanoyl-CoA + Acetyl-CoA (R13483, EC 2.3.1.16). Catalysed by acetyl-CoA acyltransferase: PSLF89_2456.

## Other genes on the map
  prpB (PSLF89_1732): 2-methylisocitrate lyase [K03417; EC 4.1.3.30]

## Modules complete in this genome
  Pentose phosphate pathway, non-oxidative phase, fructose-6P => ribose-5P (M00007)
  CAM (Crassulacean acid metabolism), dark (M00168)
